A KEGG organism pathway
Organism: Prochlorococcus marinus AS9601 (Prokaryotes > Bacteria > Cyanobacteriota > Prochlorococcus)
Projected from a reference pathway through KEGG orthologs, so not all of it need apply to this organism.

## Reaction sequence 1
Step 1: D-Fructose 6-phosphate => D-Glucosamine 6-phosphate. L-Glutamine + D-Fructose 6-phosphate <=> L-Glutamate + D-Glucosamine 6-phosphate (R00768, EC 2.6.1.16). Catalysed by glutamine---fructose-6-phosphate transaminase (isomerizing): glmS (A9601_18161).
Step 2: D-Glucosamine 6-phosphate => alpha-D-Glucosamine 1-phosphate. alpha-D-Glucosamine 1-phosphate <=> D-Glucosamine 6-phosphate (R02060, EC 5.4.2.10). Catalysed by phosphoglucosamine mutase: A9601_02631.
Step 3: alpha-D-Glucosamine 1-phosphate => N-Acetyl-alpha-D-glucosamine 1-phosphate. Acetyl-CoA + alpha-D-Glucosamine 1-phosphate <=> CoA + N-Acetyl-alpha-D-glucosamine 1-phosphate (R05332, EC 2.3.1.157). Catalysed by bifunctional UDP-N-acetylglucosamine pyrophosphorylase / glucosamine-1-phosphate N-acetyltransferase: glmU (A9601_06671).
Step 4: N-Acetyl-alpha-D-glucosamine 1-phosphate => UDP-N-acetyl-alpha-D-glucosamine. UTP + N-Acetyl-alpha-D-glucosamine 1-phosphate <=> Diphosphate + UDP-N-acetyl-alpha-D-glucosamine (R00416, EC 2.7.7.23). Catalysed by bifunctional UDP-N-acetylglucosamine pyrophosphorylase / glucosamine-1-phosphate N-acetyltransferase: glmU.
Step 5: UDP-N-acetyl-alpha-D-glucosamine => UDP-N-acetyl-3-(1-carboxyvinyl)-D-glucosamine. Phosphoenolpyruvate + UDP-N-acetyl-alpha-D-glucosamine <=> UDP-N-acetyl-3-(1-carboxyvinyl)-D-glucosamine + Orthophosphate (R00660, EC 2.5.1.7). Catalysed by UDP-N-acetylglucosamine 1-carboxyvinyltransferase: murA (A9601_14991).
Step 6: UDP-N-acetyl-3-(1-carboxyvinyl)-D-glucosamine => UDP-N-acetylmuramate. UDP-N-acetylmuramate + NAD+ <=> UDP-N-acetyl-3-(1-carboxyvinyl)-D-glucosamine + NADH + H+ (R03191, EC 1.3.1.98). Catalysed by UDP-N-acetylmuramate dehydrogenase: murB (A9601_00201). Alternatively: UDP-N-acetylmuramate + NADP+ <=> UDP-N-acetyl-3-(1-carboxyvinyl)-D-glucosamine + NADPH + H+ (R03192, EC 1.3.1.98). Catalysed by UDP-N-acetylmuramate dehydrogenase: murB.

## Reaction sequence 2 (genes listed for only part of it)
Step 1: alpha-D-Glucose => alpha-D-Glucose 6-phosphate. ATP + alpha-D-Glucose <=> ADP + alpha-D-Glucose 6-phosphate (R01786, EC 2.7.1.2). Catalysed by glucokinase: glk (A9601_06521).
Step 2: alpha-D-Glucose 6-phosphate => D-Glucose 1-phosphate. D-Glucose 1-phosphate <=> alpha-D-Glucose 6-phosphate (R00959, EC 5.4.2.2). Catalysed by phosphoglucomutase: pgm (A9601_00891).
Step 3: D-Glucose 1-phosphate => UDP-glucose. Reaction R00289. No gene is listed for this step.

## Reaction sequence 3
Step 1: GDP-mannose => GDP-4-dehydro-6-deoxy-D-mannose. GDP-mannose <=> GDP-4-dehydro-6-deoxy-D-mannose + H2O (R00888, EC 4.2.1.47). Catalysed by GDPmannose 4,6-dehydratase: gmd (A9601_13991).
Step 2: GDP-4-dehydro-6-deoxy-D-mannose => GDP-L-fucose. GDP-L-fucose + NADP+ <=> GDP-4-dehydro-6-deoxy-D-mannose + NADPH + H+ (R05692, EC 1.1.1.271). Catalysed by GDP-L-fucose synthase: A9601_14001.

## Reaction sequence 4
Step 1: UDP-glucose => UDP-glucuronate. UDP-glucose + H2O + 2 NAD+ <=> UDP-glucuronate + 2 NADH + 2 H+ (R00286, EC 1.1.1.22). Catalysed by UDPglucose 6-dehydrogenase: ugd (A9601_13901).
Step 2: UDP-glucuronate <=> UDP-D-galacturonate (R01385, EC 5.1.3.6). Catalysed by UDP-glucuronate 4-epimerase: A9601_13971.

## Reaction sequence 5
Step 1: UDP-glucose <=> UDP-alpha-D-galactose (R00291, EC 5.1.3.2). Catalysed by UDP-glucose 4-epimerase: A9601_14221, galE (A9601_14271).
Step 2: UDP-alpha-D-galactose <=> UDP-alpha-D-galactofuranose (R00505, EC 5.4.99.9). Catalysed by UDP-galactopyranose mutase: glf (A9601_14591).

## Reaction sequence 6 (genes listed for only part of it)
Step 1: Sedoheptulose 7-phosphate <=> D-glycero-alpha-D-manno-Heptose 7-phosphate (R09769, EC 5.3.1.28). Catalysed by D-sedoheptulose 7-phosphate isomerase: gmhA (A9601_14411).
Step 2: D-glycero-alpha-D-manno-Heptose 7-phosphate => D-glycero-alpha-D-manno-Heptose 1,7-bisphosphate. Reaction R09770. No gene is listed for this step.
Step 3: D-glycero-alpha-D-manno-Heptose 1,7-bisphosphate => D-glycero-alpha-D-manno-Heptose 1-phosphate. D-glycero-alpha-D-manno-Heptose 1,7-bisphosphate + H2O <=> D-glycero-alpha-D-manno-Heptose 1-phosphate + Orthophosphate (R09771, EC 3.1.3.83). Catalysed by D-glycero-D-manno-heptose 1,7-bisphosphate phosphatase: A9601_14391.
Step 4: D-glycero-alpha-D-manno-Heptose 1-phosphate => GDP-D-glycero-alpha-D-manno-heptose. Reaction R09772. No gene is listed for this step.

## Reaction sequence 7 (genes listed for only part of it)
Step 1: D-Glucose 1-phosphate => dTDP-glucose. Reaction R02328. No gene is listed for this step.
Step 2: dTDP-glucose => dTDP-4-oxo-6-deoxy-D-glucose. dTDP-glucose <=> dTDP-4-oxo-6-deoxy-D-glucose + H2O (R06513, EC 4.2.1.46). Catalysed by dTDP-glucose 4,6-dehydratase: rfbB (A9601_14531).
Step 3: dTDP-4-oxo-6-deoxy-D-glucose <=> dTDP-4-dehydro-beta-L-rhamnose (R06514, EC 5.1.3.13). Catalysed by dTDP-4-dehydrorhamnose 3,5-epimerase: rfbC (A9601_14061).
Step 4: dTDP-4-dehydro-beta-L-rhamnose => dTDP-6-deoxy-beta-L-talose. Reaction R10190 or R02776. No gene is listed for this step.

## Further reactions
Sedoheptulose 7-phosphate <=> D-glycero-beta-D-manno-Heptose 7-phosphate (R05645, EC 5.3.1.28). Catalysed by D-sedoheptulose 7-phosphate isomerase: gmhA.
D-glycero-beta-D-manno-Heptose 1,7-bisphosphate => D-glycero-beta-D-manno-Heptose 1-phosphate. D-glycero-beta-D-manno-Heptose 1,7-bisphosphate + H2O <=> D-glycero-beta-D-manno-Heptose 1-phosphate + Orthophosphate (R05647, EC 3.1.3.82). Catalysed by D-glycero-D-manno-heptose 1,7-bisphosphate phosphatase: A9601_14391.
D-Glucose 1-phosphate => CDP-glucose. CTP + D-Glucose 1-phosphate <=> Diphosphate + CDP-glucose (R00956, EC 2.7.7.33). Catalysed by glucose-1-phosphate cytidylyltransferase: A9601_14071.
UDP-N-acetyl-2-amino-2-deoxy-D-glucuronate => UDP-2-acetamido-2-deoxy-alpha-D-ribo-hex-3-uluronate. UDP-N-acetyl-2-amino-2-deoxy-D-glucuronate + NAD+ <=> UDP-2-acetamido-2-deoxy-alpha-D-ribo-hex-3-uluronate + NADH + H+ (R10140, EC 1.1.1.335). Catalysed by UDP-N-acetyl-2-amino-2-deoxyglucuronate dehydrogenase: A9601_14101.
D-Mannose 1-phosphate => GDP-mannose. GTP + D-Mannose 1-phosphate <=> Diphosphate + GDP-mannose (R00885, EC 2.7.7.13). Catalysed by mannose-1-phosphate guanylyltransferase: A9601_01691, A9601_14401; mannose-1-phosphate guanylyltransferase: manC (A9601_13981).
N,N'-Diacetyllegionaminate => CMP-N,N'-diacetyllegionaminate. CTP + N,N'-Diacetyllegionaminate <=> CMP-N,N'-diacetyllegionaminate + Diphosphate (R10182, EC 2.7.7.82). Catalysed by CMP-N,N'-diacetyllegionaminic acid synthase: A9601_13421.
D-Glucose 1-phosphate => ADP-glucose. ATP + D-Glucose 1-phosphate <=> Diphosphate + ADP-glucose (R00948, EC 2.7.7.27). Catalysed by glucose-1-phosphate adenylyltransferase: glgC (A9601_08311).
alpha-D-Glucose 6-phosphate <=> D-Fructose 6-phosphate (R13199, EC 5.3.1.9). Catalysed by glucose-6-phosphate isomerase: pgi (A9601_09711).
UDP-glucose => UDP-6-sulfoquinovose. UDP-glucose + Sulfite <=> UDP-6-sulfoquinovose + H2O (R05775, EC 3.13.1.1). Catalysed by UDP-sulfoquinovose synthase: sqdB (A9601_18741).
UDP-L-arabinose <=> UDP-L-arabinofuranose (R09009, EC 5.4.99.9). Catalysed by UDP-galactopyranose mutase: glf.
D-Fructose => D-Fructose 6-phosphate. ATP + D-Fructose <=> ADP + D-Fructose 6-phosphate (R00760, EC 2.7.1.4). Catalysed by fructokinase: A9601_18371.

This pathway is Biosynthesis of nucleotide sugars - Prochlorococcus marinus AS9601.
KEGG pathway pmb01250
Class: Pathway map

## Modules complete in this genome
UDP-Glc biosynthesis, Glc => UDP-Glc (M00549)
UDP-GlcNAc biosynthesis, prokaryotes, Fru-6P => UDP-GlcNAc (M00909)
UDP-MurNAc biosynthesis, Fru-6P => UDP-MurNAc (M00995)
GDP-L-Fuc biosynthesis, GDP-Man => GDP-L-Fuc (M01016)
UDP-GlcA/GalA biosynthesis, UDP-Glc => UDP-GlcA => UDP-GalA (M00999)
UDP-Galf biosynthesis, UDP-Glc => UDP-Galf (M01004)
